Pyrimidine synthesis in Myroides odoratimimus CCUG 12700
Subsystem of AGORA2 Myroides odoratimimus CCUG 12700, a genome-scale metabolic model of Myroides odoratimimus CCUG 12700, version 2.01. It holds 12 reactions and 16 genes.
Reactions are grouped by the subsystem they have in other AGORA2 strains.

1. Carbamoyl-Phosphate Synthase (Glutamine-Hydrolysing), EC 6.3.5.5
   2 ATP + L-glutamine + H2O + Bicarbonate => 2 ADP + Carbamoyl phosphate + L-glutamate + 2 H+ + phosphate  (cytoplasm)
   Genes: HMPREF9713_RS16575 and HMPREF9713_RS09035

2. aspartate carbamoyltransferase, EC 2.1.3.2
   L-aspartate + Carbamoyl phosphate => N-Carbamoyl-L-aspartate + H+ + phosphate  (cytoplasm)
   Genes: HMPREF9713_RS02440

3. Dihydroorotase, EC 3.5.2.3
   (S)-dihydroorotate + H2O <=> N-Carbamoyl-L-aspartate + H+  (cytoplasm)
   Genes: HMPREF9713_RS06245 or HMPREF9713_RS15420

4. CTP Synthase (Glutamine), EC 6.3.4.2
   ATP + L-glutamine + H2O + UTP => ADP + CTP + L-glutamate + 2 H+ + phosphate  (cytoplasm)
   Genes: HMPREF9713_RS04305

5. dihydoorotic acid dehydrogenase (quinone8), EC 1.3.5.2
   (S)-dihydroorotate + Ubiquinone-8 => Orotate + Ubiquinol-8  (cytoplasm)
   Genes: HMPREF9713_RS01595

6. Orotidine-5-phosphate pyrophosphate phosphoribosyltransferase, EC 2.4.2.10
   Orotate + 5-Phospho-alpha-D-ribose 1-diphosphate => Orotidine 5-phosphate + Diphosphate  (cytoplasm)
   Genes: HMPREF9713_RS09825

7. Orotidine-5-Phosphate Decarboxylase, EC 4.1.1.23
   H+ + Orotidine 5-phosphate => CO2 + UMP  (cytoplasm)
   Genes: HMPREF9713_RS06760

8. dihydroorotic acid (menaquinone-8), EC 1.3.5.2
   (S)-dihydroorotate + Menaquinone 8 => Menaquinol 8 + Orotate  (cytoplasm)
   Genes: HMPREF9713_RS01595

9. Uridine Kinase (ATP:Uridine), EC 2.7.1.213, 2.7.1.48
   ATP + Uridine => ADP + H+ + UMP  (cytoplasm)
   Genes: HMPREF9713_RS09895

10. uridine kinase (GTP:Uridine), EC 2.7.1.48
   GTP + Uridine => GDP + H+ + UMP  (cytoplasm)
   Genes: HMPREF9713_RS09895

11. uridine kinase (ITP:Uridine), EC 2.7.1.48
   ITP(3-) + Uridine => H+ + IDP(3-) + UMP  (cytoplasm)
   Genes: HMPREF9713_RS09895

12. yUMP synthetase, EC 4.2.1.70
   alpha-D-Ribose 5-phosphate + uracil <=> H2O + Pseudouridine 5-phosphate  (cytoplasm)
   Genes: (HMPREF9713_RS13235 and (HMPREF9713_RS00045 or HMPREF9713_RS09765)) or (unknown gene and HMPREF9713_RS08840 and unknown gene and HMPREF9713_RS09800 and HMPREF9713_RS12665 and unknown gene)